Generic genome-scale metabolic model of Homo sapiens (QuantitativeBiology/ai-hackathon-humangem), a genome-scale metabolic model of Homo sapiens: subsystems with one or two reactions

- ecgonine ⇌ Pseudoecgonine in the endoplasmic reticulum. Ecgonine Isomerase, Endoplasmatic Reticulum, no gene assigned. PMID 8572717.
- ATP + CoA + H+ + Pseudoecgonine → AMP + PPi + pseudoecgonyl-CoA in the endoplasmic reticulum. pseudoecgonine-CoA transferase, endoplasmatic reticulum, no gene assigned. PMID 8572717.
Subsystem: Alkaloids biosynthesis

- D-glucurono-6,3-lactone + 2 H2O + NAD+ → D-glucarate + 3 H+ + NADH in the mitochondria. D-Glucuronolactone:NAD+ Oxidoreductase, Mitochondrial (EC 1.2.1.88), encoded by ALDH2 or ALDH1B1 or ALDH4A1. PMID 3779687.
- monodehydroascorbate → dehydroascorbic acid + H+ in the cytosol. prostaglandin-F synthase (monodehydroascorbate) (EC 1.1.1.188), no gene assigned. PMID 11160563.
Subsystem: Vitamin C metabolism

- H+ + heptadecanoyl-CoA + NADPH + O2 → (10Z)-heptadecenoyl-CoA + 2 H2O + NADP+ in the cytosol. stearoyl-CoA 9-desaturase (heptadecanoyl-CoA) (EC 1.14.19.1), encoded by SCD or SCD5.
- H+ + heptadecanoyl-CoA + NADPH + O2 → 9-heptadecenoyl-CoA + 2 H2O + NADP+ in the cytosol. stearoyl-CoA 9-desaturase (heptadecanoyl-CoA) (EC 1.14.19.1), encoded by SCD or SCD5.
Subsystem: Fatty acid desaturation (odd-chain)

- 4-aminobutanal ⇌ 1-pyrroline + H2O in the cytosol. 4-aminobutanal to 1-pyrroline conversion, no gene assigned. PMID 10047787, 7040832.
Subsystem: Urea cycle

- 10 CoA + 10 FAD + 10 H2O + 10 NAD+ + tricosanoyl-CoA → 10 acetyl-CoA + 10 FADH2 + 10 H+ + 10 NADH + propanoyl-CoA in the peroxisome. tricosanoyl-CoA oxidation, no gene assigned. PMID 16756494.
Subsystem: Beta oxidation of odd-chain fatty acids (peroxisomal)

- 2 H2O2 → 2 H2O + O2 in the peroxisome. hydrogen-peroxide:hydrogen-peroxide oxidoreductase (EC 1.11.1.6), encoded by CAT or ABTB2. PMID 12054464, 1657986.
Subsystem: Glyoxylate and dicarboxylate metabolism

- FAD + H2O → AMP + FMN + 2 H+ in the extracellular. FAD Diphosphatase (EC 3.6.1.-), encoded by NT5E. PMID 36309091.
- 4 Fe2+ + 4 H+ + O2 → 4 Fe3+ + 2 H2O in the cytosol. Ferroxidase (EC 1.16.3.1), encoded by HEPH. https://books.google.se/books/about/Advanced_Nutrition_and_Human_Metabolism.html?id=6CBrPX8oIX8C Sareen S. Gropper, Jack L. Smith, James L. Groff (2009) Advanced nutrition and human metabolism, Wadsworth cengage learning, 5th edition, page 472-476.
Subsystem: Vitamin B2 metabolism

- acylglycerone-phosphate + H+ + NADPH → NADP+ + lysophosphatidic acid in the peroxisome. Acyl-DHAP Reductase (EC 1.1.1.101), no gene assigned. PMID 23026158, 15376627.
Subsystem: Triacylglycerol synthesis

- ATP + benzoate + CoA → AMP + PPi + benzoyl-CoA in the mitochondria. benzoyl-CoA Formation, no gene assigned. PMID 20849615, 23342949.
- glycine + benzoyl-CoA → CoA + H+ + hippurate in the mitochondria. Hippurate (Benzoylglycinate) Formation, no gene assigned. PMID 20849615, 23342949.
Subsystem: Hippurate metabolism

- H2O + NAD+ + octanal → 2 H+ + NADH + octanoic acid in the cytosol. MAR20017 (EC 1.2.1.3, 1.2.1.48, 1.2.1.5), encoded by ALDH3B2 or ALDH3B2 or ALDH3B1 or ALDH3A2.
- H2O + NAD+ + octanal → 2 H+ + NADH + octanoic acid in the endoplasmic reticulum. MAR20061 (EC 1.2.1.3, 1.2.1.48, 1.2.1.5), encoded by ALDH3A2.
Subsystem: octane oxidation

- H2O + NADP+ + benzaldehyde → benzoate + 2 H+ + NADPH in the cytosol. MAR20038 (EC 1.2.1.7), encoded by ALDH3B1.
- H2O + NAD+ + benzaldehyde → benzoate + 2 H+ + NADH in the cytosol. MAR20039 (EC 1.2.1.28), encoded by ALDH3B1.
Subsystem: Toluene degradation

- 2-trans,6-trans-farnesal + H2O + NAD+ → 2 H+ + NADH + (2E,6E)-farnesoate in the endoplasmic reticulum. MAR20064 (EC 1.2.1.94), encoded by ALDH3A2.
- 2-trans,6-trans-farnesal + H2O + NAD+ → 2 H+ + NADH + (2E,6E)-farnesoate in the cytosol. MAR20065 (EC 1.2.1.94), encoded by ALDH3A2.
Subsystem: Insect hormone biosynthesis

- 4-oxoretinol + NAD+ → H+ + NADH + all-trans-4-oxoretinal in the cytosol. MAR20068 (EC 1.1.1.-), encoded by ADH1B.
Subsystem: Fatty acid degradation